Cardiolipin Biosynthesis CL(a-13:0/a-21:0/a-21:0/i-13:0) (SMP0044690, PW045594)

Organism: Homo sapiens
Category: Disease

Steps
1. NADH + Dihydroxyacetone phosphate + Hydrogen Ion => NAD + Glycerol 3-phosphate; catalysed by Glycerol-3-phosphate dehydrogenase [NAD(+)], cytoplasmic (GPD1)
2. Anteisotridecanoyl-CoA + Glycerol 3-phosphate => Coenzyme A + LPA(a-13:0/0:0); catalysed by Glycerol-3-phosphate acyltransferase 1, mitochondrial (GPAM)
3. Anteisoheneicosanoyl-CoA + LPA(a-13:0/0:0) => Coenzyme A + PA(a-13:0/a-21:0); catalysed by 1-acyl-sn-glycerol-3-phosphate acyltransferase epsilon (AGPAT5)
4. Cytidine triphosphate + PA(a-13:0/a-21:0) => CDP-DG(a-13:0/a-21:0) + Pyrophosphate; catalysed by Phosphatidate cytidylyltransferase 2 (CDS2); EC 2.7.7.41
5. CDP-DG(a-13:0/a-21:0) + Glycerol 3-phosphate => Cytidine monophosphate + PGP(a-13:0/a-21:0); catalysed by CDP-diacylglycerol--glycerol-3-phosphate 3-phosphatidyltransferase, mitochondrial (PGS1); EC 2.7.8.5
6. PGP(a-13:0/a-21:0) + Water => PG(a-13:0/a-21:0) + Phosphate; catalysed by Phosphatidylglycerophosphatase and protein-tyrosine phosphatase 1 (PTPMT1)
7. PG(a-13:0/a-21:0) + CDP-DG(a-21:0/i-13:0) => Cytidine monophosphate + CL(a-13:0/a-21:0/a-21:0/i-13:0); catalysed by Cardiolipin synthase (CRLS1)

Linked pathways
Glycolysis via Dihydroxyacetone phosphate

Proteins
Phosphatidate cytidylyltransferase 2 (CDS2, O95674); Cardiolipin synthase (CRLS1, Q9UJA2); CDP-diacylglycerol--glycerol-3-phosphate 3-phosphatidyltransferase, mitochondrial (PGS1, Q32NB8); Glycerol-3-phosphate acyltransferase 1, mitochondrial (GPAM, Q9HCL2); Glycerol-3-phosphate dehydrogenase [NAD(+)], cytoplasmic (GPD1, P21695); Phosphatidylglycerophosphatase and protein-tyrosine phosphatase 1 (PTPMT1, Q8WUK0); 1-acyl-sn-glycerol-3-phosphate acyltransferase epsilon (AGPAT5, Q9NUQ2)

Metabolites
Anteisoheneicosanoyl-CoA; Anteisotridecanoyl-CoA; CDP-DG(a-13:0/a-21:0); CDP-DG(a-21:0/i-13:0); CL(a-13:0/a-21:0/a-21:0/i-13:0); Coenzyme A; Cytidine monophosphate; Cytidine triphosphate; Dihydroxyacetone phosphate; Glycerol 3-phosphate; Hydrogen Ion; LPA(a-13:0/0:0); NAD; NADH; PA(a-13:0/a-21:0); PG(a-13:0/a-21:0); PGP(a-13:0/a-21:0); Phosphate; Pyrophosphate; Water

Description
Cardiolipin (CL) is an important component of the inner mitochondrial membrane where it constitutes about 20% of the total lipid composition. It is essential for the optimal function of numerous enzymes that are involved in mitochondrial energy metabolism. (Wikipedia) Cardiolipin biosynthesis occurs mainly in the mitochondria, but there also exists an alternative synthesis route for CDP-diacylglycerol that takes place in the endoplasmic reticulum. This second route may supplement this pathway. All membrane-localized enzymes are coloured dark green in the image. First, dihydroxyacetone phosphate (or glycerone phosphate) from glycolysis is used by the cytosolic enzyme glycerol-3-phosphate dehydrogenase [NAD(+)] to synthesize sn-glycerol 3-phosphate. Second, the mitochondrial outer membrane enzyme glycerol-3-phosphate acyltransferase esterifies an acyl-group to the sn-1 position of sn-glycerol 3-phosphate to form 1-acyl-sn-glycerol 3-phosphate (lysophosphatidic acid or LPA). Third, the enzyme 1-acyl-sn-glycerol-3-phosphate acyltransferase converts LPA into phosphatidic acid (PA or 1,2-diacyl-sn-glycerol 3-phosphate) by esterifying an acyl-group to the sn-2 position of the glycerol backbone. PA is then transferred to the inner mitochondrial membrane to continue cardiolipin synthesis. Fourth, magnesium-dependent phosphatidate cytidylyltransferase catalyzes the conversion of PA into CDP-diacylglycerol. Fifth, CDP-diacylglycerol--glycerol-3-phosphate 3-phosphatidyltransferase synthesizes phosphatidylglycerophosphate (PGP). Sixth, phosphatidylglycerophosphatase and protein-tyrosine phosphatase dephosphorylates PGP to form phosphatidylglycerol (PG). Last, cardiolipin synthase catalyzes the synthesis of cardiolipin by transferring a phosphatidyl group from a second CDP-diacylglycerol to PG. It requires a divalent metal cation cofactor. Newly synthesized cardiolipins undergo remodeling, a process carried out by the enzyme tafazzin. A mutated tafazzin gene disrupts this post-synthetic remodeling and causes Barth syndrome (BTHS), an X-linked human disease (PMID: 16973164). BTHS patients seem to lack acyl specificity and consequently, many potential cardiolipin species can exist (PMID: 16226238).

References
PMID 16678169, PMID 21173190, PMID 22409430, PMID 18238778, PMID 16460752, PMID 24549054, PMID 7772607, PMID 14702039, PMID 17974005